Pathway: Ubiquinone and other terpenoid-quinone biosynthesis - Yersinia ruckeri Big Creek 74 (serotype O2)
KEGG pathway yrb00130
Organism: Yersinia ruckeri Big Creek 74 (serotype O2) (Prokaryotes > Bacteria > Enterobacteria > Yersinia)
Derived from the reference map by orthology, which does not show that the pathway is active here.
Class: Metabolism > Metabolism of cofactors and vitamins

Menaquinone biosynthesis, chorismate (+ polyprenyl-PP) => menaquinol (module M00116, complete in this genome):
Step 1: Chorismate <=> Isochorismate (R01717, EC 5.4.4.2). Catalysed by isochorismate synthase: UGYR_07430; menaquinone-specific isochorismate synthase: UGYR_04725.
Step 2: Isochorismate => 2-Succinyl-5-enolpyruvyl-6-hydroxy-3-cyclohexene-1-carboxylate. Isochorismate + 2-Oxoglutarate <=> 2-Succinyl-5-enolpyruvyl-6-hydroxy-3-cyclohexene-1-carboxylate + CO2 (R08165, EC 2.2.1.9). Catalysed by 2-succinyl-5-enolpyruvyl-6-hydroxy-3-cyclohexene-1-carboxylate synthase: UGYR_04720.
Step 3: 2-Succinyl-5-enolpyruvyl-6-hydroxy-3-cyclohexene-1-carboxylate => (1R,6R)-6-Hydroxy-2-succinylcyclohexa-2,4-diene-1-carboxylate. 2-Succinyl-5-enolpyruvyl-6-hydroxy-3-cyclohexene-1-carboxylate <=> (1R,6R)-6-Hydroxy-2-succinylcyclohexa-2,4-diene-1-carboxylate + Pyruvate (R08166, EC 4.2.99.20). Catalysed by 2-succinyl-6-hydroxy-2,4-cyclohexadiene-1-carboxylate synthase: UGYR_04715.
Step 4: (1R,6R)-6-Hydroxy-2-succinylcyclohexa-2,4-diene-1-carboxylate => 2-Succinylbenzoate. 2-Succinylbenzoate + H2O <=> (1R,6R)-6-Hydroxy-2-succinylcyclohexa-2,4-diene-1-carboxylate (R04031, EC 4.2.1.113). Catalysed by o-succinylbenzoate synthase: UGYR_04705.
Step 5: 2-Succinylbenzoate => 2-Succinylbenzoyl-CoA. ATP + 2-Succinylbenzoate + CoA <=> AMP + Diphosphate + 2-Succinylbenzoyl-CoA (R04030, EC 6.2.1.26). Catalysed by o-succinylbenzoate---CoA ligase: UGYR_04700.
Step 6: 2-Succinylbenzoyl-CoA <=> 1,4-Dihydroxy-2-naphthoyl-CoA. 2-Succinylbenzoyl-CoA <=> 1,4-Dihydroxy-2-naphthoyl-CoA + H2O (R07263, EC 4.1.3.36). Catalysed by naphthoate synthase: UGYR_04710.
Step 7: 1,4-Dihydroxy-2-naphthoyl-CoA => 1,4-Dihydroxy-2-naphthoate. 1,4-Dihydroxy-2-naphthoyl-CoA + H2O <=> 1,4-Dihydroxy-2-naphthoate + CoA (R07262, EC 3.1.2.28). Catalysed by 1,4-dihydroxy-2-naphthoyl-CoA hydrolase: UGYR_02360.
Step 8: 1,4-Dihydroxy-2-naphthoate + all-trans-Polyprenyl diphosphate => Demethylmenaquinol. all-trans-Polyprenyl diphosphate + 1,4-Dihydroxy-2-naphthoate <=> Demethylmenaquinol + Diphosphate + CO2 (R10757, EC 2.5.1.74). Catalysed by 1,4-dihydroxy-2-naphthoate polyprenyltransferase: UGYR_09715.
Step 9: Demethylmenaquinol => Menaquinol. Demethylmenaquinol + S-Adenosyl-L-methionine <=> Menaquinol + S-Adenosyl-L-homocysteine (R09736, EC 2.1.1.163). Catalysed by demethylmenaquinone methyltransferase / 2-methoxy-6-polyprenyl-1,4-benzoquinol methylase: ubiE (UGYR_08960).

Ubiquinone biosynthesis, prokaryotes, chorismate (+ polyprenyl-PP) => ubiquinol (module M00117, complete in this genome):
Step 1: Chorismate <=> 4-Hydroxybenzoate. 4-Hydroxybenzoate + Pyruvate <=> Chorismate (R01302, EC 4.1.3.40). Catalysed by chorismate lyase: UGYR_08455.
Step 2: 4-Hydroxybenzoate + all-trans-Polyprenyl diphosphate => 4-Hydroxy-3-polyprenylbenzoate. all-trans-Polyprenyl diphosphate + 4-Hydroxybenzoate <=> 4-Hydroxy-3-polyprenylbenzoate + Diphosphate (R05000, EC 2.5.1.39). Catalysed by 4-hydroxybenzoate polyprenyltransferase: ubiA (UGYR_08450).
Step 3: 4-Hydroxy-3-polyprenylbenzoate => 2-Polyprenylphenol. 2-Polyprenylphenol + CO2 <=> 4-Hydroxy-3-polyprenylbenzoate (R04985, EC 4.1.1.98). Catalysed by 4-hydroxy-3-polyprenylbenzoate decarboxylase: UGYR_08910; flavin prenyltransferase: UGYR_04920.
Step 4: 2-Polyprenylphenol => 2-Polyprenyl-6-hydroxyphenol. 2-Polyprenylphenol + NADPH + H+ + Oxygen <=> 2-Polyprenyl-6-hydroxyphenol + NADP+ + H2O (R08768, EC 1.14.13.240). Catalysed by 2-polyprenylphenol 6-hydroxylase: UGYR_07110.
Step 5: 2-Polyprenyl-6-hydroxyphenol => 2-Polyprenyl-6-methoxyphenol. 2-Polyprenyl-6-hydroxyphenol + S-Adenosyl-L-methionine <=> 2-Polyprenyl-6-methoxyphenol + S-Adenosyl-L-homocysteine (R08769, EC 2.1.1.222). Catalysed by 2-polyprenyl-6-hydroxyphenyl methylase / 3-demethylubiquinone-9 3-methyltransferase: UGYR_04635.
Step 6: 2-Polyprenyl-6-methoxyphenol => 2-Methoxy-6-all-trans-polyprenyl-1,4-benzoquinol. 2-Polyprenyl-6-methoxyphenol + Oxygen <=> 2-Methoxy-6-all-trans-polyprenyl-1,4-benzoquinol + H2O (R12658, EC 1.14.13.-). Catalysed by 2-octaprenyl-6-methoxyphenol hydroxylase: UGYR_07115.
Step 7: 2-Methoxy-6-all-trans-polyprenyl-1,4-benzoquinol => 5-Methoxy-2-methyl-3-(all-trans-polyprenyl)benzene-1,4-diol. S-Adenosyl-L-methionine + 2-Methoxy-6-all-trans-polyprenyl-1,4-benzoquinol <=> S-Adenosyl-L-homocysteine + 5-Methoxy-2-methyl-3-(all-trans-polyprenyl)benzene-1,4-diol (R09737, EC 2.1.1.201). Catalysed by demethylmenaquinone methyltransferase / 2-methoxy-6-polyprenyl-1,4-benzoquinol methylase: ubiE.
Step 8: 5-Methoxy-2-methyl-3-(all-trans-polyprenyl)benzene-1,4-diol => 3-Demethylubiquinol. 5-Methoxy-2-methyl-3-(all-trans-polyprenyl)benzene-1,4-diol + Reduced acceptor + Oxygen <=> 3-Demethylubiquinol + Acceptor + H2O (R12067, EC 1.14.99.60). Catalysed by 3-demethoxyubiquinol 3-hydroxylase: ubiF (UGYR_15250).
Step 9: 3-Demethylubiquinol => Ubiquinol. S-Adenosyl-L-methionine + 3-Demethylubiquinol <=> S-Adenosyl-L-homocysteine + Ubiquinol (R12657, EC 2.1.1.64). Catalysed by 2-polyprenyl-6-hydroxyphenyl methylase / 3-demethylubiquinone-9 3-methyltransferase: UGYR_04635.

Ubiquinone biosynthesis, O2-independent, prokaryotes, chorismate (+ polyprenyl-PP) => ubiquinol (module M00989, complete in this genome):
Step 1: Chorismate <=> 4-Hydroxybenzoate. Reaction R01302 (UGYR_08455), as in step 1 of module M00117.
Step 2: 4-Hydroxybenzoate + all-trans-Polyprenyl diphosphate => 4-Hydroxy-3-polyprenylbenzoate. Reaction R05000 (ubiA), as in step 2 of module M00117.
Step 3: 4-Hydroxy-3-polyprenylbenzoate => 2-Polyprenylphenol. Reaction R04985 (UGYR_08910, UGYR_04920), as in step 3 of module M00117.
Step 4: 2-Polyprenylphenol => 2-Polyprenyl-6-hydroxyphenol. 2-Polyprenylphenol + Prephenate + Acceptor <=> 2-Polyprenyl-6-hydroxyphenol + Phenylpyruvate + CO2 + Reduced acceptor (R13439, EC 1.97.1.15). Catalysed by 2-(all-trans-polyprenyl)phenol 6-hydroxylase (prephenate) UbiU: UGYR_12120; 2-(all-trans-polyprenyl)phenol 6-hydroxylase (prephenate) UbiV: UGYR_12115.
Step 5: 2-Polyprenyl-6-hydroxyphenol => 2-Polyprenyl-6-methoxyphenol. Reaction R08769 (UGYR_04635), as in step 5 of module M00117.
Step 6: 2-Polyprenyl-6-methoxyphenol => 2-Methoxy-6-all-trans-polyprenyl-1,4-benzoquinol. 2-Polyprenyl-6-methoxyphenol + Prephenate + Acceptor <=> 2-Methoxy-6-all-trans-polyprenyl-1,4-benzoquinol + Phenylpyruvate + CO2 + Reduced acceptor (R13440, EC 1.97.1.15). Catalysed by 2-(all-trans-polyprenyl)phenol 6-hydroxylase (prephenate) UbiU: UGYR_12120; 2-(all-trans-polyprenyl)phenol 6-hydroxylase (prephenate) UbiV: UGYR_12115.
Step 7: 2-Methoxy-6-all-trans-polyprenyl-1,4-benzoquinol => 5-Methoxy-2-methyl-3-(all-trans-polyprenyl)benzene-1,4-diol. Reaction R09737 (ubiE), as in step 7 of module M00117.
Step 8: 5-Methoxy-2-methyl-3-(all-trans-polyprenyl)benzene-1,4-diol => 3-Demethylubiquinol. 5-Methoxy-2-methyl-3-(all-trans-polyprenyl)benzene-1,4-diol + Prephenate + Acceptor <=> 3-Demethylubiquinol + Phenylpyruvate + CO2 + Reduced acceptor (R13441, EC 1.97.1.15). Catalysed by 2-(all-trans-polyprenyl)phenol 6-hydroxylase (prephenate) UbiU: UGYR_12120; 2-(all-trans-polyprenyl)phenol 6-hydroxylase (prephenate) UbiV: UGYR_12115.
Step 9: 3-Demethylubiquinol => Ubiquinol. Reaction R12657 (UGYR_04635), as in step 9 of module M00117.

Further reactions:
* Links 2-Polyprenyl-3-methyl-6-methoxy-1,4-benzoquinone and 2-Polyprenyl-3-methyl-5-hydroxy-6-methoxy-1,4-benzoquinone. 2-Polyprenyl-3-methyl-6-methoxy-1,4-benzoquinone + Reduced acceptor + Oxygen <=> 2-Polyprenyl-3-methyl-5-hydroxy-6-methoxy-1,4-benzoquinone + Acceptor + H2O (R08775, EC 1.14.13.-). Catalysed by 3-demethoxyubiquinol 3-hydroxylase: ubiF.
* 2-Polyprenyl-6-methoxyphenol + Oxygen <=> 2-Polyprenyl-6-methoxy-1,4-benzoquinone + H2O (R08773, EC 1.14.13.-). Catalysed by 2-octaprenyl-6-methoxyphenol hydroxylase: UGYR_07115.
* 2-Polyprenyl-6-methoxy-1,4-benzoquinone + S-Adenosyl-L-methionine <=> 2-Polyprenyl-3-methyl-6-methoxy-1,4-benzoquinone + S-Adenosyl-L-homocysteine (R08774). Catalysed by demethylmenaquinone methyltransferase / 2-methoxy-6-polyprenyl-1,4-benzoquinol methylase: ubiE.

Other genes on the map:
* UGYR_12125: SCP-2 sterol transfer family protein [K24843]

Modules complete in this genome:
* Menaquinone biosynthesis, chorismate (+ polyprenyl-PP) => menaquinol (M00116)
* Ubiquinone biosynthesis, prokaryotes, chorismate (+ polyprenyl-PP) => ubiquinol (M00117)
* Ubiquinone biosynthesis, O2-independent, prokaryotes, chorismate (+ polyprenyl-PP) => ubiquinol (M00989)
